One subsystem of Lactobacillus johnsonii ATCC 33200 (Tjmoutinho/Lactobacillus), a genome-scale metabolic model of Lactobacillus johnsonii ATCC 33200: 4 reactions and 3 genes.
The model file names no subsystems; reactions are grouped by the subsystem or pathway that their identifiers have in BiGG, VMH, KEGG or MetaCyc, so a group may be only a fragment of its pathway.

reaction | equation | compartment | EC | gene rule | PMID
rxn04779 | H2O + H+ + Cyromazine <=> NH3 + N-Cyclopropylammeline | cytosol | 3.5.4.- | 525330_._3_._peg_._1316 | -
rxn04780 | H2O + H+ + N-Cyclopropylammeline <=> NH3 + N-Cyclopropylammelide | cytosol | 3.5.4.- | 525330_._3_._peg_._1316 | -
rxn04781 | H2O + H+ + N-Cyclopropylammelide <=> Cyanuric acid + Cyclopropylamine | cytosol | 3.5.4.- | 525330_._3_._peg_._1316 | -
biuret amidohydrolase | H2O + Biuret <=> NH3 + Allophanate | cytosol | 3.5.1.84 | 525330_._3_._peg_._1554 or 525330_._3_._peg_._686 | -

Genes: 525330_._3_._peg_._1316, 525330_._3_._peg_._1554, 525330_._3_._peg_._686

Subsystem: Atrazine degradation